One subsystem of 2775506928_genes (wtscott31/megasphaera-mjr8396c-gem), a genome-scale metabolic model of Megasphaera sp. MJR8396C: 3 reactions and 1 gene.

reaction | equation | compartment | EC | gene rule | PMID
(S)-3-Hydroxybutanoyl-CoA:NADP+ oxidoreductase | H+ + NADPH + Acetoacetyl-CoA -> NADP + (S)-3-Hydroxybutyryl-CoA | cytosol | 1.1.1.157 | 2776381615 | -
(S)-3-Hydroxybutanoyl-CoA:NADP+ oxidoreductase | 2 H+ + NADPH + Acetoacetyl-CoA -> NADP + 3-Hydroxybutanoyl-CoA | cytosol | 1.1.1.157 | 2776381615 | -
(S)-3-hydroxyacyl-CoA:NAD+ oxidoreductase | H+ + NADH + 3-Oxoadipyl-CoA -> NAD + (3S)-3-Hydroxyadipyl-CoA | cytosol | 1.1.1.157 | 2776381615 | -

Subsystem: PYR-TO-BUT-NADPH